A KEGG organism pathway
Organism: Helicobacter pylori Cuz20 (Prokaryotes > Bacteria > Campylobacterota > Helicobacter)
Genes are placed on KEGG's reference pathway by orthology. The organism may not use every step.

Reactions:
- D-Glucose 1-phosphate => UDP-glucose. UTP + D-Glucose 1-phosphate <=> Diphosphate + UDP-glucose (R00289, EC 2.7.7.9). Catalysed by UTP--glucose-1-phosphate uridylyltransferase: HPCU_03510.
- D-Ribulose 5-phosphate <=> D-Xylulose 5-phosphate (R01529, EC 5.1.3.1). Catalysed by ribulose-phosphate 3-epimerase: HPCU_07820.
- D-Ribulose 1-phosphate <=> Glycerone phosphate + Glycolaldehyde (R12696, EC 4.1.2.17). Catalysed by L-fuculose-phosphate aldolase: HPCU_00530.

This pathway is Pentose and glucuronate interconversions - Helicobacter pylori Cuz20.
KEGG pathway hpu00040
Class: Metabolism > Carbohydrate metabolism
